Pyruvate metabolism in Streptomyces cattleya (strain ATCC 35852 / DSM 46488 / JCM 4925 / NBRC 14057 / NRRL 8057)
Subsystem of Path2Models BMID000000142284, a genome-scale metabolic model of Streptomyces cattleya (strain ATCC 35852 / DSM 46488 / JCM 4925 / NBRC 14057 / NRRL 8057). It holds 45 reactions and 106 genes.
The model assigns no subsystems; reactions are grouped by the KEGG pathway of their KEGG reaction, so a group may be only a fragment of its pathway. Arrows are two-way because the pipeline did not curate directions.

1. Acetyl-CoA:acetyl-CoA C-acetyltransferase (MNXR341_i), EC 2.3.1.16, 2.3.1.9
   CoA + acetoacetyl-CoA(4-) ⇌ 2 acetyl-CoA(4-)  (intracellular)
   Genes: SCATT_07530 or SCATT_14460 or SCATT_20820 or SCATT_34530 or SCATT_42050 or SCATT_50980 or SCATT_56210 or SCATT_p04330

2. acetyl-CoA:enzyme N6-(dihydrolipoyl)lysine S-acetyltransferase (MNXR15075_i), EC 2.3.1.12
   dihydrolipoylprotein + acetyl-CoA(4-) ⇌ CoA + [Dihydrolipoyllysine-residue acetyltransferase] S-acetyldihydrolipoyllysine  (intracellular)
   Genes: SCATT_30370 or SCATT_30490 or SCATT_44190 or SCATT_01230 or SCATT_13010 or SCATT_14820 or SCATT_30380 or SCATT_30390 or SCATT_30500 or SCATT_30510 or SCATT_38010 or SCATT_44180 or SCATT_44200 or SCATT_54220 or SCATT_p02490 or SCATT_p02500

3. R03270 (MNXR59470_i), EC 1.2.4.1
   H(+) + [Dihydrolipoyllysine-residue acetyltransferase] S-acetyldihydrolipoyllysine + Thiamine diphosphate ⇌ 2-Hydroxyethyl-ThPP + Enzyme N6-(lipoyl)lysine  (intracellular)
   Genes: SCATT_14820 or SCATT_30380 or SCATT_30390 or SCATT_30500 or SCATT_30510 or SCATT_44180 or SCATT_44200 or SCATT_p02490 or SCATT_p02500 or SCATT_01230 or SCATT_13010 or SCATT_30370 or SCATT_30490 or SCATT_38010 or SCATT_44190 or SCATT_54220

4. pyruvate:thiamin diphosphate acetaldehydetransferase (decarboxylating) (MNXR59103_i), EC 1.2.4.1, 2.2.1.6, 4.1.1.1
   H(+) + H(+) + pyruvate + Thiamine diphosphate ⇌ CO(2) + 2-Hydroxyethyl-ThPP  (intracellular)
   Genes: SCATT_14820 or SCATT_30380 or SCATT_30390 or SCATT_30500 or SCATT_30510 or SCATT_44180 or SCATT_44200 or SCATT_p02490 or SCATT_p02500 or SCATT_02010 or SCATT_43230 or SCATT_43240 or SCATT_01230 or SCATT_13010 or SCATT_30370 or SCATT_30490 or SCATT_38010 or SCATT_44190 or SCATT_54220 or MetaCyc_GJCM_6211_MONOMER or MetaCyc_GJCM_7349_MONOMER or MetaCyc_GJCM_7350_MONOMER or MetaCyc_GJCM_100_MONOMER or MetaCyc_GJCM_1480_MONOMER or MetaCyc_GJCM_3068_MONOMER or MetaCyc_GJCM_3069_MONOMER or MetaCyc_GJCM_4465_MONOMER or MetaCyc_GJCM_4466_MONOMER

5. GTP:oxaloacetate carboxy-lyase (adding GTP;phosphoenolpyruvate-forming) (MNXR55831_i), EC 4.1.1.32
   H(+) + oxaloacetate + GTP ⇌ CO(2) + GDP(2-) + phosphoenolpyruvate  (intracellular)
   Genes: SCATT_38510 or SCATT_21130 or MetaCyc_GJCM_2139_MONOMER or MetaCyc_GJCM_3898_MONOMER

6. ITP:oxaloacetate carboxy-lyase (adding ITP; phosphoenolpyruvate-forming) (MNXR57656_i), EC 4.1.1.32, 4.1.1.49
   H(+) + CO(2) + phosphoenolpyruvate + IDP ⇌ ITP(3-) + oxaloacetate  (intracellular)
   Genes: SCATT_38510 or SCATT_21130

7. (S)-malate:NAD+ oxidoreductase (MNXR3464_i), EC 1.1.1.299, 1.1.1.37, 1.1.1.38
   H(+) + NADH(2-) + oxaloacetate ⇌ NAD(+) + (S)-malate  (intracellular)
   Genes: SCATT_37030

8. (S)-malate hydro-lyase (fumarate-forming) (MNXR2338_i), EC 4.2.1.2
   H2O + fumarate(2-) ⇌ (S)-malate  (intracellular)
   Genes: SCATT_38970 or SCATT_38980 or MetaCyc_GJCM_3943_MONOMER

9. (S)-malate:NAD+ oxidoreductase (decarboxylating) (MNXR3470_i), EC 1.1.1.38, 1.1.1.39, 1.1.1.40, 4.1.1.3
   NAD(+) + (S)-malate ⇌ NADH(2-) + CO(2) + pyruvate  (intracellular)
   Genes: SCATT_19660 or SCATT_41020 or MetaCyc_GJCM_3747_MONOMER

10. phosphate:oxaloacetate carboxy-lyase (adding phosphate;phosphoenolpyruvate-forming) (MNXR4381_i), EC 4.1.1.31
   H(+) + oxaloacetate + phosphate ⇌ CO(2) + H2O + phosphoenolpyruvate  (intracellular)
   Genes: SCATT_21130 or SCATT_38510

11. pyruvate:ubiquinone oxidoreductase (MNXR35807_i), EC 1.2.5.1
   H2O + pyruvate + Ubiquinone ⇌ CO(2) + acetate + Ubiquinol  (intracellular)
   Genes: SCATT_01060 or SCATT_48890 or SCATT_p14030

12. ATP:acetate phosphotransferase (MNXR390_i), EC 2.7.2.1, 2.7.2.15
   acetyl phosphate(2-) + ADP ⇌ acetate + ATP  (intracellular)
   Genes: SCATT_42330 or MetaCyc_GJCM_4281_MONOMER

13. ATP:acetate adenylyltransferase (MNXR56306_i), EC 6.2.1.1
   H(+) + acetate + ATP ⇌ diphosphate(3-) + acetyl AMP  (intracellular)
   Genes: SCATT_28630 or SCATT_47620

14. acetyl adenylate:CoA acetyltransferase (MNXR56276_i), EC 6.2.1.1
   H(+) + AMP + acetyl-CoA(4-) ⇌ CoA + acetyl AMP  (intracellular)
   Genes: SCATT_28630 or SCATT_47620

15. ATP:pyruvate,phosphate phosphotransferase (MNXR4389_i), EC 2.7.9.1
   pyruvate + ATP + phosphate ⇌ H(+) + diphosphate(3-) + AMP + phosphoenolpyruvate  (intracellular)
   Genes: SCATT_15600 or MetaCyc_GJCM_1559_MONOMER

16. ATP:pyruvate 2-O-phosphotransferase (MNXR4545_i), EC 2.7.1.40
   pyruvate + ATP ⇌ H(+) + ADP + phosphoenolpyruvate  (intracellular)
   Genes: SCATT_11370 or SCATT_42310 or SCATT_17280 or MetaCyc_GJCM_1134_MONOMER or MetaCyc_GJCM_4280_MONOMER

17. NTP:pyruvate O2-phosphotransferase (MNXR15015_i), EC 2.7.1.40
   pyruvate + ribonucleoside triphosphate ⇌ ribonucleoside diphosphate + phosphoenolpyruvate  (intracellular)
   Genes: SCATT_11370 or SCATT_42310

18. ATP:oxaloacetate carboxy-lyase (transphosphorylating;phosphoenolpyruvate-forming) (MNXR4383_i), EC 4.1.1.49
   CO(2) + ADP + phosphoenolpyruvate ⇌ ATP + oxaloacetate  (intracellular)
   Genes: SCATT_21130 or SCATT_38510 or MetaCyc_GJCM_2139_MONOMER or MetaCyc_GJCM_3898_MONOMER

19. (S)-malate:NADP+ oxidoreductase (MNXR3468_i), EC 1.1.1.299, 1.1.1.82
   H(+) + oxaloacetate + NADPH ⇌ NADP(+) + (S)-malate  (intracellular)
   Genes: SCATT_37030 or MetaCyc_GJCM_3747_MONOMER

20. acetyl-CoA:glyoxylate C-acetyltransferase (thioester-hydrolysing, carboxymethyl-forming) (MNXR3388_i), EC 2.3.3.9, 4.1.3.2
   H2O + acetyl-CoA(4-) + glyoxylate ⇌ H(+) + CoA + (S)-malate  (intracellular)
   Genes: SCATT_47770 or MetaCyc_GJCM_4820_MONOMER

21. (S)-Malate:NADP+ oxidoreductase(oxaloacetate-decarboxylating) (MNXR3471_i), EC 1.1.1.38, 1.1.1.39, 1.1.1.40, 4.1.1.3
   CO(2) + pyruvate + NADPH ⇌ NADP(+) + (S)-malate  (intracellular)
   Genes: MetaCyc_GJCM_3747_MONOMER

22. Acetaldehyde:NADP+ oxidoreductase (MNXR658_i), EC 1.2.1.3, 1.2.1.4, 1.2.1.5
   H2O + NADP(+) + acetaldehyde ⇌ 2 H(+) + acetate + NADPH  (intracellular)

23. Acetyl phosphate phosphohydrolase (MNXR461_i), EC 3.6.1.7
   H2O + acetyl phosphate(2-) ⇌ H(+) + acetate + phosphate  (intracellular)
   Genes: SCATT_44030

24. diphosphate:acetate phosphotransferase (MNXR8294_i), EC 2.7.2.12
   acetyl phosphate(2-) + phosphate ⇌ diphosphate(3-) + acetate  (intracellular)
   Genes: SCATT_42330

25. Acetate:CoA ligase (ADP-forming) (MNXR9724_i), EC 6.2.1.13
   CoA + acetate + ATP ⇌ acetyl-CoA(4-) + ADP + phosphate  (intracellular)
   Genes: SCATT_28630 or SCATT_47620 or MetaCyc_GJCM_2885_MONOMER or MetaCyc_GJCM_4807_MONOMER

26. Acetyl-CoA:carbon-dioxide ligase (ADP-forming) (MNXR358_i), EC 6.4.1.2
   H(+) + malonyl-CoA(5-) + ADP + phosphate ⇌ acetyl-CoA(4-) + ATP + bicarbonate  (intracellular)
   Genes: SCATT_50220 or SCATT_50240 or SCATT_50250 or SCATT_18500 or SCATT_38040

27. Pyruvate:carbon-dioxide ligase (ADP-forming) (MNXR4112_i), EC 6.4.1.1
   pyruvate + ATP + bicarbonate ⇌ H(+) + oxaloacetate + ADP + phosphate  (intracellular)

28. diphosphate:oxaloacetate carboxy-lyase (transphosphorylating;phosphoenolpyruvate-forming) (MNXR6073_i), EC 4.1.1.38
   CO(2) + phosphoenolpyruvate + phosphate ⇌ diphosphate(3-) + oxaloacetate  (intracellular)
   Genes: MetaCyc_GJCM_2139_MONOMER or MetaCyc_GJCM_3898_MONOMER

29. acetyl-CoA:3-methyl-2-oxobutanoate C-acetyltransferase (thioester-hydrolysing, carboxymethyl-forming) (MNXR3135_i), EC 2.3.3.13, 4.1.3.12
   H2O + acetyl-CoA(4-) + 3-methyl-2-oxobutanoate ⇌ H(+) + CoA + (2S)-2-isopropylmalate(2-)  (intracellular)
   Genes: SCATT_15810 or SCATT_43490 or MetaCyc_GJCM_1579_MONOMER

30. acetyl-CoA:phosphate acetyltransferase (MNXR4502_i), EC 2.3.1.8
   CoA + acetyl phosphate(2-) ⇌ acetyl-CoA(4-) + phosphate  (intracellular)
   Genes: SCATT_42320 or MetaCyc_GJCM_4282_MONOMER

31. Acetyl-CoA:formate C-acetyltransferase (MNXR4175_i), EC 1.97.1.4, 2.3.1.54
   CoA + pyruvate ⇌ acetyl-CoA(4-) + formate  (intracellular)
   Genes: SCATT_01230 or SCATT_13010 or SCATT_14820 or SCATT_30370 or SCATT_30380 or SCATT_30390 or SCATT_30490 or SCATT_30500 or SCATT_30510 or SCATT_38010 or SCATT_44180 or SCATT_44190 or SCATT_44200 or SCATT_54220 or SCATT_p02490 or SCATT_p02500

32. pyruvate:ferredoxin 2-oxidoreductase (CoA-acetylating) (MNXR56605_i), EC 1.2.7.-, 1.2.7.1
   H(+) + CO(2) + reduced ferredoxin + acetyl-CoA(4-) ⇌ CoA + oxidized ferredoxin + pyruvate  (intracellular)
   Genes: SCATT_01230 or SCATT_13010 or SCATT_14820 or SCATT_30370 or SCATT_30380 or SCATT_30390 or SCATT_30490 or SCATT_30500 or SCATT_30510 or SCATT_38010 or SCATT_44180 or SCATT_44190 or SCATT_44200 or SCATT_54220 or SCATT_p02490 or SCATT_p02500

33. ATP:pyruvate,water phosphotransferase (MNXR4414_i), EC 2.7.9.2
   H2O + pyruvate + ATP ⇌ 2 H(+) + AMP + phosphoenolpyruvate + phosphate  (intracellular)
   Genes: SCATT_11370 or SCATT_42310

34. (S)-Lactate:NAD+ oxidoreductase (MNXR3215_i), EC 1.1.1.27
   H(+) + NADH(2-) + pyruvate ⇌ (S)-lactate + NAD(+)  (intracellular)

35. (S)-lactaldehyde:NAD+ oxidoreductase (MNXR3204_i), EC 1.2.1.-, 1.2.1.21, 1.2.1.22
   H2O + (S)-lactaldehyde + NAD(+) ⇌ 2 H(+) + NADH(2-) + (S)-lactate  (intracellular)

36. (S)-lactate:oxygen 2-oxidoreductase (decarboxylating) (MNXR3257_i), EC 1.13.12.4
   CO(2) + H2O + acetate ⇌ (S)-lactate + dioxygen  (intracellular)
   Genes: MetaCyc_GJCM_21_MONOMER

37. enzyme N6-(dihydrolipoyl)lysine:NAD+ oxidoreductase (MNXR60456_i), EC 1.8.1.4
   H(+) + NADH(2-) + Enzyme N6-(lipoyl)lysine ⇌ dihydrolipoylprotein + NAD(+)  (intracellular)
   Genes: SCATT_01230 or SCATT_13010 or SCATT_38010 or SCATT_54220 or SCATT_13020 or SCATT_34930 or SCATT_34940 or SCATT_41150 or SCATT_p02480 or SCATT_14820 or SCATT_30370 or SCATT_30380 or SCATT_30390 or SCATT_30490 or SCATT_30500 or SCATT_30510 or SCATT_44180 or SCATT_44190 or SCATT_44200 or SCATT_p02490 or SCATT_p02500

38. (R)-Lactaldehyde:NAD+ 2-oxidoreductase (MNXR3205_i), EC 1.2.1.21, 1.2.1.23
   H2O + NAD(+) + (R)-lactaldehyde ⇌ 2 H(+) + NADH(2-) + (R)-lactate  (intracellular)

39. (R)-S-Lactoylglutathione hydrolase (MNXR2772_i), EC 3.1.2.6
   H(+) + (R)-lactate + glutathione ⇌ (R)-S-lactoylglutathionate(1-) + H2O  (intracellular)
   Genes: MetaCyc_GJCM_2749_MONOMER

40. (R)-S-Lactoylglutathione methylglyoxal-lyase (isomerizing) (MNXR3231_i), EC 4.4.1.5
   methylglyoxal + glutathione ⇌ (R)-S-lactoylglutathionate(1-)  (intracellular)
   Genes: MetaCyc_GJCM_5469_MONOMER

41. (R)-Lactate:NAD+ oxidoreductase (MNXR3212_i), EC 1.1.1.28
   H(+) + NADH(2-) + pyruvate ⇌ (R)-lactate + NAD(+)  (intracellular)

42. (R)-Lactaldehyde:NAD+ oxidoreductase (MNXR646_i), EC 1.1.1.21, 1.1.1.78, 1.1.1.79
   H(+) + NADH(2-) + methylglyoxal ⇌ NAD(+) + (R)-lactaldehyde  (intracellular)
   Genes: MetaCyc_GJCM_6585_MONOMER or MetaCyc_GJCM_4946_MONOMER

43. Acetaldehyde:NAD+ oxidoreductase (MNXR657_i), EC 1.17.1.4, 1.2.1.18, 1.2.1.19, 1.2.1.21, 1.2.1.22, 1.2.1.24, 1.2.1.28, 1.2.1.3, 1.2.1.31, 1.2.1.32, 1.2.1.36, 1.2.1.39, 1.2.1.41, 1.2.1.46, 1.2.1.47, 1.2.1.48, 1.2.1.5, 1.2.1.69, 1.2.1.8, 1.5.1.12
   H2O + acetaldehyde + NAD(+) ⇌ 2 H(+) + NADH(2-) + acetate  (intracellular)
   Genes: MetaCyc_GJCM_6513_MONOMER or MetaCyc_GJCM_7352_MONOMER or MetaCyc_GJCM_917_MONOMER or MetaCyc_GJCM_944_MONOMER or MetaCyc_GJCM_1414_MONOMER or MetaCyc_GJCM_2385_MONOMER or MetaCyc_GJCM_3836_MONOMER or MetaCyc_GJCM_3837_MONOMER or MetaCyc_GJCM_4509_MONOMER or MetaCyc_GJCM_4517_MONOMER or MetaCyc_GJCM_5459_MONOMER

44. acetaldehyde:NAD+ oxidoreductase (CoA-acetylating) (MNXR353_i), EC 1.2.1.10
   H(+) + NADH(2-) + acetyl-CoA(4-) ⇌ CoA + acetaldehyde + NAD(+)  (intracellular)
   Genes: MetaCyc_GJCM_6513_MONOMER or MetaCyc_GJCM_7352_MONOMER or MetaCyc_GJCM_917_MONOMER or MetaCyc_GJCM_944_MONOMER or MetaCyc_GJCM_1414_MONOMER or MetaCyc_GJCM_2385_MONOMER or MetaCyc_GJCM_3836_MONOMER or MetaCyc_GJCM_3837_MONOMER or MetaCyc_GJCM_4509_MONOMER or MetaCyc_GJCM_4517_MONOMER or MetaCyc_GJCM_5459_MONOMER

45. Succinate:ubiquinone oxidoreductase (MNXR35686_i), EC 1.3.5.1
   succinate(2-) + Ubiquinone ⇌ Ubiquinol + fumarate(2-)  (intracellular)
   Genes: SCATT_37460 or SCATT_37470 or SCATT_37480 or SCATT_37490 or SCATT_39430 or SCATT_39440 or SCATT_50820 or SCATT_50830 or SCATT_50840